Path2Models BMID000000142385: Citrate cycle (TCA cycle)
Organism: Ketogulonicigenium vulgare (strain WSH-001)
26 reactions and 21 genes.
The model assigns no subsystems; reactions are grouped by the KEGG pathway of their KEGG reaction, so a group may be only a fragment of its pathway. Arrows are two-way because the pipeline did not curate directions.

1. oxalosuccinate carboxy-lyase (2-oxoglutarate-forming), EC 1.1.1.41, 1.1.1.42, 4.1.1.-
   H(+) + oxalatosuccinate(3-) <=> CO(2) + 2-oxoglutarate  (intracellular)
   Genes: KVU_1326
   KEGG R00268

2. R00621, EC 1.2.4.2
   2 H(+) + 2-oxoglutarate + Thiamine diphosphate <=> CO(2) + 3-Carboxy-1-hydroxypropyl-ThPP  (intracellular)
   Genes: KVU_2455 or KVU_1453 or KVU_2452 or KVU_2454
   KEGG R00621

3. R03316, EC 1.2.4.2
   [Dihydrolipoyllysine-residue succinyltransferase] S-succinyldihydrolipoyllysine + Thiamine diphosphate <=> 3-Carboxy-1-hydroxypropyl-ThPP + Enzyme N6-(lipoyl)lysine  (intracellular)
   Genes: KVU_2455 or KVU_1453 or KVU_2452 or KVU_2454
   KEGG R03316

4. R03270, EC 1.2.4.1
   H(+) + [Dihydrolipoyllysine-residue acetyltransferase] S-acetyldihydrolipoyllysine + Thiamine diphosphate <=> 2-Hydroxyethyl-ThPP + Enzyme N6-(lipoyl)lysine  (intracellular)
   Genes: KVU_0668 or KVU_0669 or KVU_0667 or KVU_1453 or KVU_2452
   KEGG R03270

5. pyruvate:thiamin diphosphate acetaldehydetransferase (decarboxylating), EC 1.2.4.1, 2.2.1.6, 4.1.1.1
   H(+) + H(+) + pyruvate + Thiamine diphosphate <=> CO(2) + 2-Hydroxyethyl-ThPP  (intracellular)
   Genes: KVU_0668 or KVU_0669 or KVU_0677 or KVU_0678 or KVU_0667 or KVU_1453 or KVU_2452
   KEGG R00014

6. ATP:oxaloacetate carboxy-lyase (transphosphorylating;phosphoenolpyruvate-forming), EC 4.1.1.49
   CO(2) + ADP + phosphoenolpyruvate <=> ATP + oxaloacetate  (intracellular)
   Genes: KVU_2567
   KEGG R00341

7. acetyl-CoA:oxaloacetate C-acetyltransferase (thioester-hydrolysing), EC 2.3.3.1, 2.3.3.3, 4.1.3.7
   H2O + acetyl-CoA(4-) + oxaloacetate <=> H(+) + CoA + citrate  (intracellular)
   Genes: KVU_1659
   KEGG R00351

8. citrate hydro-lyase (cis-aconitate-forming), EC 4.2.1.3, 4.2.1.4
   H2O + cis-aconitate(3-) <=> citrate  (intracellular)
   Genes: KVU_0869
   KEGG R01325

9. acetyl-CoA:oxaloacetate C-acetyltransferase [(pro-S)-carboxymethyl-forming, ADP-phosphorylating], EC 2.3.3.8, 4.1.3.6
   CoA + citrate + ATP <=> acetyl-CoA(4-) + oxaloacetate + ADP + phosphate  (intracellular)
   Genes: KVU_1659
   KEGG R00352

10. acetyl-CoA:enzyme N6-(dihydrolipoyl)lysine S-acetyltransferase, EC 2.3.1.12
   dihydrolipoylprotein + acetyl-CoA(4-) <=> CoA + [Dihydrolipoyllysine-residue acetyltransferase] S-acetyldihydrolipoyllysine  (intracellular)
   Genes: KVU_0667 or KVU_0668 or KVU_0669 or KVU_1453 or KVU_2452
   KEGG R02569

11. pyruvate:ferredoxin 2-oxidoreductase (CoA-acetylating), EC 1.2.7.-, 1.2.7.1
   H(+) + CO(2) + reduced ferredoxin + acetyl-CoA(4-) <=> CoA + oxidized ferredoxin + pyruvate  (intracellular)
   Genes: KVU_0667 or KVU_0668 or KVU_0669 or KVU_1453 or KVU_2452
   KEGG R01196

12. 2-oxoglutarate:ferredoxin oxidoreductase (decarboxylating), EC 1.2.7.3
   2 H(+) + CO(2) + 2 reduced ferredoxin + succinyl-CoA(5-) <=> CoA + 2 oxidized ferredoxin + 2-oxoglutarate  (intracellular)
   Genes: KVU_1453 or KVU_2452 or KVU_2454 or KVU_2455
   KEGG R01197

13. Isocitrate:NAD+ oxidoreductase (decarboxylating), EC 1.1.1.286, 1.1.1.41
   NAD(+) + isocitrate(3-) <=> NADH(2-) + CO(2) + 2-oxoglutarate  (intracellular)
   Genes: KVU_1326
   KEGG R00709

14. GTP:oxaloacetate carboxy-lyase (adding GTP;phosphoenolpyruvate-forming), EC 4.1.1.32
   H(+) + oxaloacetate + GTP <=> CO(2) + GDP(2-) + phosphoenolpyruvate  (intracellular)
   Genes: KVU_2567
   KEGG R00431

15. ITP:oxaloacetate carboxy-lyase (adding ITP; phosphoenolpyruvate-forming), EC 4.1.1.32, 4.1.1.49
   H(+) + CO(2) + phosphoenolpyruvate + IDP <=> ITP(3-) + oxaloacetate  (intracellular)
   Genes: KVU_2567
   KEGG R00726

16. Succinate:CoA ligase (IDP-forming), EC 6.2.1.4
   H(+) + phosphate + IDP + succinyl-CoA(5-) <=> CoA + succinate(2-) + ITP(3-)  (intracellular)
   Genes: KVU_2456 or KVU_2457
   KEGG R00727

17. Succinate:CoA ligase (ADP-forming), EC 6.2.1.4, 6.2.1.5
   ADP + phosphate + succinyl-CoA(5-) <=> CoA + succinate(2-) + ATP  (intracellular)
   Genes: KVU_2456 or KVU_2457
   KEGG R00405

18. Succinate:CoA ligase (GDP-forming), EC 6.2.1.4
   H(+) + CoA + succinate(2-) + GTP <=> GDP(2-) + phosphate + succinyl-CoA(5-)  (intracellular)
   Genes: KVU_2456 or KVU_2457
   KEGG R00432

19. succinyl-CoA:enzyme N6-(dihydrolipoyl)lysine S-succinyltransferase, EC 2.3.1.61
   dihydrolipoylprotein + succinyl-CoA(5-) <=> CoA + [Dihydrolipoyllysine-residue succinyltransferase] S-succinyldihydrolipoyllysine  (intracellular)
   Genes: KVU_2454 or KVU_1453 or KVU_2452 or KVU_2455
   KEGG R02570

20. Succinate:ubiquinone oxidoreductase, EC 1.3.5.1
   succinate(2-) + Ubiquinone <=> Ubiquinol + fumarate(2-)  (intracellular)
   Genes: KVU_2460 or KVU_2461 or KVU_2462
   KEGG R02164

21. (S)-malate hydro-lyase (fumarate-forming), EC 4.2.1.2
   H2O + fumarate(2-) <=> (S)-malate  (intracellular)
   Genes: KVU_1117
   KEGG R01082

22. (S)-malate:NAD+ oxidoreductase, EC 1.1.1.299, 1.1.1.37, 1.1.1.38
   H(+) + NADH(2-) + oxaloacetate <=> NAD(+) + (S)-malate  (intracellular)
   Genes: KVU_2458
   KEGG R00342

23. enzyme N6-(dihydrolipoyl)lysine:NAD+ oxidoreductase, EC 1.8.1.4
   H(+) + NADH(2-) + Enzyme N6-(lipoyl)lysine <=> dihydrolipoylprotein + NAD(+)  (intracellular)
   Genes: KVU_1453 or KVU_2452 or KVU_2454 or KVU_2455 or KVU_0667 or KVU_0668 or KVU_0669
   KEGG R07618

24. Pyruvate:carbon-dioxide ligase (ADP-forming), EC 6.4.1.1
   pyruvate + ATP + bicarbonate <=> H(+) + oxaloacetate + ADP + phosphate  (intracellular)
   Genes: KVU_1476
   KEGG R00344

25. Isocitrate:NADP+ oxidoreductase, EC 1.1.1.42
   H(+) + oxalatosuccinate(3-) + NADPH <=> NADP(+) + isocitrate(3-)  (intracellular)
   Genes: KVU_1326
   KEGG R01899

26. isocitrate hydro-lyase (cis-aconitate-forming), EC 4.2.1.3
   H2O + cis-aconitate(3-) <=> isocitrate(3-)  (intracellular)
   Genes: KVU_0869
   KEGG R01900

Genes: KVU_0668, KVU_0669, KVU_0677, KVU_0678, KVU_0667, KVU_1453, KVU_2452, KVU_2454, KVU_2455, KVU_2567, KVU_2456, KVU_2457, KVU_1326, KVU_1117, KVU_0869, KVU_1659, KVU_2458, KVU_1476, KVU_2460, KVU_2461, KVU_2462